Butirosin and neomycin biosynthesis in Natrinema pellirubrum (strain DSM 15624 / JCM 10476 / NCIMB 786)
Subsystem of Path2Models BMID000000142213, a genome-scale metabolic model of Natrinema pellirubrum (strain DSM 15624 / JCM 10476 / NCIMB 786). It holds 1 reaction and 1 gene.
The model assigns no subsystems; reactions are grouped by the KEGG pathway of their KEGG reaction, so a group may be only a fragment of its pathway. Arrows are two-way because the pipeline did not curate directions.

1. ATP:D-glucose 6-phosphotransferase (MNXR2720_i), EC 2.7.1.1, 2.7.1.2
   H(+) + beta-D-glucose 6-phosphate(2-) + ADP <-> ATP + D-glucopyranose  (intracellular)
   Genes: NATPE_RS03195 [Natpe_0658]